One subsystem of 56425.4 (emmamglass/ProbioticsAndWomensHealth), a genome-scale metabolic model of Mycobacterium bohemicum: 6 reactions and 6 genes.
The model file names no subsystems; reactions are grouped by the subsystem or pathway that their identifiers have in BiGG, VMH, KEGG or MetaCyc, so a group may be only a fragment of its pathway.
Identifiers like mshg:MSG_00608 are KEGG genes, often of other species, which seem to stand in for this genome's matching genes.

1. Acetate Kinase (Ec:2.7.2.1), EC 2.7.2.15
   ATP + Acetate ⇌ Acetylphosphate + ADP  (cytosol)
   Genes: mshg:MSG_00608

2. Acetyl-Coa:Phosphate Acetyltransferase, EC 2.3.1.8
   Phosphate + Acetyl-CoA ⇌ CoA + Acetylphosphate  (cytosol)
   Genes: mmal:CKJ54_22210

3. 3-Sulfino-L-alanine carboxy-lyase, EC 4.1.1.15, 4.1.1.29
   H+ + 3-Sulfinoalanine → Hypotaurine + CO2  (cytosol)
   Genes: mfj:MFLOJ_24540

4. 3-Sulfo-L-Alanine Carboxy-Lyase (Taurine-Forming), EC 4.1.1.-, 4.1.1.15, 4.1.1.29
   L-Cysteate + H+ → CO2 + Taurine  (cytosol)
   Genes: mfj:MFLOJ_24540

5. Taurine, 2-oxoglutarate:O2 oxidoreductase (sulfite-forming), EC 1.14.11.17
   Taurine + O2 + 2-Oxoglutarate → Aminoacetaldehyde + CO2 + Succinate + Sulfite  (cytosol)
   Genes: aci:ACIAD1592

6. (5-L-Glutamyl)-Peptide:Taurine 5-Glutamyltransferase, EC 2.3.2.2
   (5-L-Glutamyl)-peptide + Taurine ⇌ 5-Glutamyl-taurine + Peptide  (cytosol)
   Genes: amd:AMED_0106 or mavi:RC58_16170

Subsystem: Taurine and hypotaurine metabolism